Amino Acid Metabolism:Valine, leucine and isoleucine degradation in an organism or community that the file does not name
Subsystem of iCY1106 (Fxe/biomodels), a genome-scale metabolic model of an organism or community that the file does not name. It holds 28 reactions and 28 genes.

reaction | equation | compartment | EC | gene rule | PMID
MAL0307: branched-chain-amino-acid transaminase | l-glutamate + 4-methyl-2-oxopentanoate <=> 2-oxoglutarate + l-leucine | cytoplasm | 2.6.1.42 | MA-184-571 | -
MAL0309: branched-chain-amino-acid transaminase | l-glutamate + (s)-3-nethyl-2-oxopentanoate => 2-oxoglutarate + l-isoleucine | cytoplasm | 2.6.1.42 | MA-184-571 | -
MAL0311: branched-chain-amino-acid transaminase | l-glutamate + (r)-2-oxoisovalerate => 2-oxoglutarate + l-valine | cytoplasm | 2.6.1.42 | MA-184-571 | -
MAL0313: 2-oxoisovalerate dehydrogenase complex | CoA + nad+ + 4-methyl-2-oxopentanoate => NADH + CO2 + 3-isovaleryl-coa | mitochondrion | 1.2.4.4, 1.8.1.4, 2.3.1.168 | (MA-153-44 and MA-055-169 and MA-173-20) or (MA-268-72 and MA-055-169 and MA-173-20) | -
MAL0316: Isovaleryl-CoA dehydrogenase | FAD + 3-isovaleryl-coa => FADH2 + 3-nethylcrotonyl-coa | mitochondrion | 1.3.8.4 | MA-153-563 | -
MAL0334: Methylcrotonoyl-CoA carboxylase | adenosine 5'-triphosphate + hydrogencarbonate + 3-nethylcrotonyl-coa <=> orthophosphate + adenosine 5'-diphosphate + trans-3-methylglutaconyl-coa | mitochondrion | 6.4.1.4 | MA-173-158 | -
MAL0335: methylglutaconyl-CoA hydratase | H2O + trans-3-methylglutaconyl-coa <=> (s)-3-hydroxy-3-methylglutaryl-coa | mitochondrion | 4.2.1.18 | MA-112-160 | -
MAL0315: 2-oxoisovalerate dehydrogenase complex | CoA + nad+ + (s)-3-nethyl-2-oxopentanoate => NADH + CO2 + 2-methylbutanoyl-CoA | mitochondrion | 1.2.4.4, 1.8.1.4, 2.3.1.168 | (MA-153-44 and MA-055-169 and MA-173-20) or (MA-268-72 and MA-055-169 and MA-173-20) | -
MAL0317: Acyl-CoA dehydrogenase | FAD + 2-methylbutanoyl-CoA => FADH2 + 2-methylcrotonoyl-coa | mitochondrion | 1.3.99.12 | MA-055-33 | -
MAL0322: Enoyl-CoA hydratase | H2O + 2-methylcrotonoyl-coa => (2S,3S)-3-Hydroxy-2-methylbutanoyl-CoA | mitochondrion | 4.2.1.17 | MA-326-201 | -
MAL0319: Enoyl-CoA hydratase | H2O + nethacrylyl-coa <=> (S)-3-hydroxy-isobutanoyl-CoA | cytoplasm | 4.2.1.17 | MA-139-12 | -
MAL0320: Enoyl-CoA hydratase | H2O + 2-methylcrotonoyl-coa <=> (2S,3S)-3-Hydroxy-2-methylbutanoyl-CoA | cytoplasm | 4.2.1.17 | MA-139-12 | -
MAL0323: 3-hydroxyacyl-CoA dehydrogenase | nad+ + (2S,3S)-3-Hydroxy-2-methylbutanoyl-CoA <=> H+ + NADH + 2-Methylacetoacetyl-CoA | cytoplasm | 1.1.1.35 | MA-323-185 | -
MAL0325: acetyl-CoA acyltransferase | CoA + 2-Methylacetoacetyl-CoA => acetyl coenzyme a + propionyl-coa | cytoplasm | 2.3.1.16 | (MA-189-293) or (MA-072-257) | -
MAL0326: 3-hydroxyisobutyrate dehydrogenase | nad+ + 3-Hydroxyisobutyrate <=> H+ + NADH + (S)-Methylmalonate semialdehyde | cytoplasm | 1.1.1.31 | (MA-268-49) or (MA-184-437) or (MA-067-328) | -
MAL0328: aldehyde dehydrogenase | H2O + nad+ + (S)-Methylmalonate semialdehyde => 2 H+ + NADH + Methylmalonate | cytoplasm | 1.2.1.3 | (MA-073-414) or (MA-115-3) or (MA-090-227) or (MA-173-218) | -
MAL0327: 3-hydroxyisobutyrate dehydrogenase | nad+ + 3-Hydroxyisobutyrate <=> NADH + H+ + (S)-Methylmalonate semialdehyde | mitochondrion | 1.1.1.31 | (MA-184-437) or (MA-067-328) | -
MAL0329: aldehyde dehydrogenase | nad+ + H2O + (S)-Methylmalonate semialdehyde => NADH + 2 H+ + Methylmalonate | mitochondrion | 1.2.1.3 | (MA-173-218) or (MA-184-103) | -
MAL0330: 4-aminobutyrate aminotransferase | (S)-Methylmalonate semialdehyde + l-glutamate <=> 2-oxoglutarate + L-3-Amino-isobutanoate | mitochondrion | 2.6.1.22 | MA-334-90 | -
MAL0308: branched-chain-amino-acid transaminase | l-glutamate + 4-methyl-2-oxopentanoate <=> 2-oxoglutarate + l-leucine | mitochondrion | 2.6.1.42 | MA-173-159 | -
MAL0312: branched-chain-amino-acid transaminase | 2-oxoglutarate + l-valine <=> l-glutamate + (r)-2-oxoisovalerate | mitochondrion | 2.6.1.42 | MA-173-159 | -
MAL0310: branched-chain-amino-acid transaminase | l-glutamate + (s)-3-nethyl-2-oxopentanoate => 2-oxoglutarate + l-isoleucine | mitochondrion | 2.6.1.42 | MA-173-159 | -
MAL0314: 2-oxoisovalerate dehydrogenase complex | CoA + nad+ + (r)-2-oxoisovalerate => NADH + CO2 + isobutyryl-coa | mitochondrion | 1.2.4.4, 1.8.1.4, 2.3.1.168 | (MA-153-44 and MA-055-169 and MA-173-20) or (MA-268-72 and MA-055-169 and MA-173-20) | -
MAL0318: Acyl-CoA dehydrogenase | FAD + isobutyryl-coa <=> FADH2 + nethacrylyl-coa | mitochondrion | 1.3.99.12, 1.3.99.- | (MA-055-33) or (MA-210-98) | -
MAL0321: Enoyl-CoA hydratase | H2O + nethacrylyl-coa <=> (S)-3-hydroxy-isobutanoyl-CoA | mitochondrion | 4.2.1.17 | MA-326-201 | -
MAL0331: malonate-semialdehyde dehydrogenase | CoA + nad+ + 3-oxopropanoate;nalonate semialdehyde => acetyl coenzyme a + NADH + CO2 | mitochondrion | 1.2.1.18 | MA-153-351 | - Closed in the default model.
MAL0332: malonate-semialdehyde dehydrogenase | CoA + NADP+ + 3-oxopropanoate;nalonate semialdehyde <=> NADPH + H+ + malonyl-coa | mitochondrion | 1.2.1.18 | MA-153-351 | -
MAL0333: Methylcrotonoyl-CoA carboxylase | adenosine 5'-triphosphate + hydrogencarbonate + 3-nethylcrotonyl-coa => adenosine 5'-diphosphate + orthophosphate + trans-3-methylglutaconyl-coa | cytoplasm | 6.4.1.4 | (MA-101-475) or (MA-073-147) or (MA-173-158) | -

Genes: MA-184-571, MA-173-159, MA-153-44, MA-055-169, MA-173-20, MA-268-72, MA-153-563, MA-055-33, MA-210-98, MA-139-12, MA-326-201, MA-323-185, MA-189-293, MA-072-257, MA-268-49, MA-184-437, MA-067-328, MA-073-414, MA-115-3, MA-090-227, MA-173-218, MA-184-103, MA-334-90, MA-153-351, MA-101-475, MA-073-147, MA-173-158, MA-112-160